Tyrosine metabolism in Achromobacter xylosoxidans
Subsystem of Achromobacter xylosoxidans GCF_001641525.1 (cristalzucsd/Achromobacter_xylosoxidans), a genome-scale metabolic model of Achromobacter xylosoxidans. It holds 4 reactions and 4 genes.
The model file names no subsystems; reactions are grouped by the subsystem or pathway that their identifiers have in BiGG, VMH, KEGG or MetaCyc, so a group may be only a fragment of its pathway.

1. 4 Hydroxyphenylpyruvateoxygen oxidoreductase (34HPPOR), EC 1.13.11.27
   3-(4-Hydroxyphenyl)pyruvate + O2 -> CO2 + Homogentisate  (cytoplasm)
   Genes: G_WP_062840947__46__1 [WP_062840947.1]

2. Homogentisateoxygen 1 2 oxidoreductase decyclizing (HGNTOR), EC 1.13.11.5
   O2 + Homogentisate -> H+ + 4 Maleylacetoacetate  (cytoplasm)
   Genes: G_WP_056325347__46__1 [WP_056325347.1] or G_WP_056325347__46__1 [WP_056325347.1]

3. Maleylacetoacetate isomerase (MACACI), EC 5.2.1.2
   4 Maleylacetoacetate -> 4 Fumarylacetoacetate  (cytoplasm)
   Genes: G_WP_056322364__46__1 [WP_056322364.1]

4. Fumarylacetoacetase (FUMAC), EC 3.7.1.2
   H2O + 4 Fumarylacetoacetate -> H+ + Acetoacetate + Fumarate  (cytoplasm)
   Genes: G_WP_063953850__46__1 [WP_063953850.1]